# Glyoxylate and dicarboxylate metabolism - Salmonella enterica subsp. enterica serovar Enteritidis EC20090531
KEGG pathway senq00630
Organism: Salmonella enterica subsp. enterica serovar Enteritidis EC20090531 (Prokaryotes > Bacteria > Enterobacteria > Salmonella)
Projected from a reference pathway through KEGG orthologs, so not all of it need apply to this organism.
Class: Metabolism > Carbohydrate metabolism

Glyoxylate cycle (module M00012, complete in this genome)
1) Acetyl-CoA + Oxaloacetate <=> Citrate. Citrate + CoA <=> Acetyl-CoA + H2O + Oxaloacetate (R00351, EC 2.3.3.1, 2.3.3.5). Catalysed by citrate synthase: gltA (AU40_03890); 2-methylcitrate synthase: AU40_01995.
2) Citrate <=> cis-Aconitate. Citrate <=> cis-Aconitate + H2O (R01325, EC 4.2.1.3). Catalysed by aconitate hydratase 2 / 2-methylisocitrate dehydratase: AU40_00950; aconitate hydratase A / 2-methylisocitrate dehydratase: AU40_07680.
3) cis-Aconitate <=> Isocitrate. Isocitrate <=> cis-Aconitate + H2O (R01900, EC 4.2.1.3). Catalysed by aconitate hydratase 2 / 2-methylisocitrate dehydratase: AU40_00950; aconitate hydratase A / 2-methylisocitrate dehydratase: AU40_07680.
4) Isocitrate => Glyoxylate. Isocitrate <=> Succinate + Glyoxylate (R00479, EC 4.1.3.1). Catalysed by isocitrate/methylisocitrate lyase: AU40_22960.
5) Acetyl-CoA + Glyoxylate <=> (S)-Malate. (S)-Malate + CoA <=> Acetyl-CoA + H2O + Glyoxylate (R00472, EC 2.3.3.9). Catalysed by malate synthase: AU40_22955.
6) (S)-Malate <=> Oxaloacetate. (S)-Malate + NAD+ <=> Oxaloacetate + NADH + H+ (R00342, EC 1.1.1.37). Catalysed by malate dehydrogenase: AU40_18315.

Further reactions
* Acetyl-CoA => Acetoacetyl-CoA. 2 Acetyl-CoA <=> CoA + Acetoacetyl-CoA (R00238, EC 2.3.1.9). Catalysed by acetyl-CoA C-acetyltransferase: AU40_16375.
* 2-Phosphoglycolate => Glycolate. 2-Phosphoglycolate + H2O <=> Glycolate + Orthophosphate (R01334, EC 3.1.3.18). Catalysed by phosphoglycolate phosphatase: AU40_19025.
* Hydrogen peroxide => Oxygen. 2 Hydrogen peroxide <=> Oxygen + 2 H2O (R00009, EC 1.11.1.6). Catalysed by catalase: katE (AU40_09980).
* Glycine => L-Serine. 5,10-Methylenetetrahydrofolate + Glycine + H2O <=> Tetrahydrofolate + L-Serine (R00945, EC 2.1.2.1). Catalysed by glycine hydroxymethyltransferase: AU40_14445, glyA (AU40_22510).
* Hydroxypyruvate => D-Glycerate. D-Glycerate + NAD+ <=> Hydroxypyruvate + NADH + H+ (R01388, EC 1.1.1.81). Catalysed by glyoxylate/hydroxypyruvate/2-ketogluconate reductase: AU40_19945; glyoxylate/hydroxypyruvate reductase: ghrA (AU40_11090).
* Hydroxypyruvate => D-Glycerate. D-Glycerate + NADP+ <=> Hydroxypyruvate + NADPH + H+ (R01392, EC 1.1.1.79, 1.1.1.81). Catalysed by glyoxylate/hydroxypyruvate/2-ketogluconate reductase: AU40_19945; glyoxylate/hydroxypyruvate reductase: ghrA.
* Glycine => Ammonia. Glycine + Tetrahydrofolate + NAD+ <=> 5,10-Methylenetetrahydrofolate + Ammonia + CO2 + NADH + H+ (R01221, EC 1.4.1.27). Catalysed by glycine cleavage system P protein (glycine dehydrogenase): AU40_16575; dihydrolipoyl dehydrogenase: AU40_00920; glycine cleavage system T protein (aminomethyltransferase): gcvT (AU40_16585); glycine cleavage system H protein: AU40_16580.
* Glyoxylate => 2-Hydroxy-3-oxopropanoate. 2 Glyoxylate <=> 2-Hydroxy-3-oxopropanoate + CO2 (R00013, EC 4.1.1.47). Catalysed by tartronate-semialdehyde synthase: AU40_02800.
* Formate <=> CO2. Formate + NAD+ <=> H+ + CO2 + NADH (R00519, EC 1.17.1.9). Catalysed by formate dehydrogenase major subunit: AU40_22100, AU40_22105; formate dehydrogenase iron-sulfur subunit: AU40_22095; formate dehydrogenase subunit gamma: AU40_22090.
* Glycolate <=> Glyoxylate. Glycolate + NADP+ <=> Glyoxylate + NADPH + H+ (R00465, EC 1.1.1.79). Catalysed by glyoxylate/hydroxypyruvate/2-ketogluconate reductase: AU40_19945; glyoxylate/hydroxypyruvate reductase: ghrA.
* L-Glutamate => L-Glutamine. ATP + L-Glutamate + Ammonia <=> ADP + Orthophosphate + L-Glutamine (R00253, EC 6.3.1.2). Catalysed by glutamine synthetase: glnA (AU40_21940).
* Hydroxypyruvate <=> 2-Hydroxy-3-oxopropanoate (R01394, EC 5.3.1.22). Catalysed by hydroxypyruvate isomerase: AU40_02805.
* D-Glycerate <=> 2-Hydroxy-3-oxopropanoate. D-Glycerate + NAD+ <=> 2-Hydroxy-3-oxopropanoate + NADH + H+ (R01745, EC 1.1.1.60). Catalysed by 2-hydroxy-3-oxopropionate reductase: AU40_02810, garR (AU40_17725).
* D-Glycerate <=> 2-Hydroxy-3-oxopropanoate. D-Glycerate + NADP+ <=> 2-Hydroxy-3-oxopropanoate + NADPH + H+ (R01747, EC 1.1.1.60). Catalysed by 2-hydroxy-3-oxopropionate reductase: AU40_02810, garR.
* D-Glycerate => 2-Phospho-D-glycerate. D-Glycerate + ATP <=> 2-Phospho-D-glycerate + ADP (R08572, EC 2.7.1.165). Catalysed by glycerate 2-kinase: AU40_02835, AU40_14055, AU40_16030, AU40_17720.
* Acetate => Acetyl-CoA. ATP + Acetate + CoA <=> AMP + Diphosphate + Acetyl-CoA (R00235, EC 6.2.1.1). Catalysed by acetyl-CoA synthetase: AU40_23380.
* (R,R)-Tartaric acid <=> Oxaloacetate. (R,R)-Tartaric acid <=> Oxaloacetate + H2O (R00339, EC 4.2.1.32). Catalysed by L(+)-tartrate dehydratase alpha subunit: AU40_18295; L(+)-tartrate dehydratase beta subunit: AU40_18290.
* 4-Hydroxy-2-oxoglutarate <=> Pyruvate + Glyoxylate (R00470, EC 4.1.3.42). Catalysed by 2-dehydro-3-deoxyphosphogluconate aldolase / (4S)-4-hydroxy-2-oxoglutarate aldolase: AU40_06500.
* N-Formylderivatives => Formate. 10-Formyltetrahydrofolate + H2O <=> Formate + Tetrahydrofolate (R00944, EC 3.5.1.10). Catalysed by formyltetrahydrofolate deformylase: AU40_07435.
* Ethylene glycol <=> Glycolaldehyde. Ethylene glycol + NAD+ <=> Glycolaldehyde + NADH + H+ (R01781, EC 1.1.1.77). Catalysed by lactaldehyde reductase: AU40_16110.

Compounds on the reference map, across all species
Oxygen; CO2; Ammonia; Pyruvate; Acetyl-CoA; L-Glutamate; 2-Oxoglutarate; Hydrogen peroxide; Acetate; Oxaloacetate; Glycine; Succinate; Glyoxylate; L-Aspartate; Formate; L-Glutamine; L-Serine; Succinyl-CoA; Propanoyl-CoA; Glycerone phosphate; Butanoyl-CoA; (S)-Malate; Citrate; Glycolate; Hydroxypyruvate; 3-Phospho-D-glycerate; Oxalate; D-Glycerate; Glycolaldehyde; Isocitrate; Oxalyl-CoA; Acetoacetyl-CoA; cis-Aconitate; meso-Tartaric acid; 2-Phospho-D-glycerate; (S)-Methylmalonyl-CoA; Formyl-CoA; Crotonoyl-CoA; Pentanoyl-CoA; (R,R)-Tartaric acid; Dihydroxyfumarate; 2-Phosphoglycolate; 4-Hydroxy-2-oxoglutarate; 2-Hydroxy-3-oxopropanoate; D-Ribulose 1,5-bisphosphate; (R)-Methylmalonyl-CoA; Ethylene glycol; Mesaconate; 3-Ethylmalate; 3-Oxalomalate; 3-Propylmalate; Formyl phosphate; 2-Hydroxy-3-oxoadipate; 2-Hydroxy-3-oxosuccinate; trans-2,3-Epoxysuccinate; (R)-3-Hydroxybutanoyl-CoA; L-threo-3-Methylaspartate; L-Malyl-CoA; Iminoaspartate; L-erythro-3-Methylmalyl-CoA; 2-Methylfumaryl-CoA; N-Formylderivatives; (2S)-Ethylmalonyl-CoA; (2S)-Methylsuccinyl-CoA; D-erythro-3-Hydroxyaspartate; (2R)-Ethylmalonyl-CoA; D-Ribulose 1-phosphate

Modules complete in this genome
* Glyoxylate cycle (M00012)
* Glycine cleavage system (M00621)

Related pathways
* Glycolysis / Gluconeogenesis; Citrate cycle (TCA cycle); Pentose phosphate pathway; Ascorbate and aldarate metabolism; Fatty acid degradation; Purine metabolism; Alanine, aspartate and glutamate metabolism; Glycine, serine and threonine metabolism; Cysteine and methionine metabolism; Pyruvate metabolism; Carbon fixation by Calvin cycle; Vitamin B6 metabolism; Nitrogen metabolism
